Transport, periplasmatic in Escherichia coli KTE216 (part 6 of 6)
Subsystem of AGORA2 Escherichia coli KTE216, a genome-scale metabolic model of Escherichia coli KTE216, version 2.01. It holds 1139 reactions.

reaction | equation | compartment | EC | gene rule | PMID
SCH_57871_GLCt2pp: Glucuronate transport in via proton symport SCH 57871 Glucuronide, periplasmatic | H+ [periplasm] + SCH 57871 Glucuronide [periplasm] → H+ [cytosol] + SCH 57871 Glucuronide [cytosol] | several | - | - | -
SCH_57871tepp: beta-glucuronidase reaction product export SCH 57871, periplasmatic | SCH 57871 [cytosol] → SCH 57871 [periplasm] | several | - | - | -
SCH_57871tex: SCH 57871 diffusion extracellular to periplasm | SCH 57871 [extracellular space] ⇌ SCH 57871 [periplasm] | several | - | - | -
SELNItex: selenite diffusion extracellular to periplasm | selenite [extracellular space] ⇌ selenite [periplasm] | several | - | - | -
SELtex: selenate diffusion extracellular to periplasm | selenate [extracellular space] ⇌ selenate [periplasm] | several | - | - | -
SER_Dtex: D-serine diffusion extracellular to periplasm | D-serine [extracellular space] ⇌ D-serine [periplasm] | several | - | - | -
DSERt2rpp: d_Serine transport via proton symport, periplasmatic | H+ [periplasm] + D-serine [periplasm] ⇌ H+ [cytosol] + D-serine [cytosol] | several | - | - | -
SER_Ltex: L-serine diffusion extracellular to periplasm | L-serine [extracellular space] ⇌ L-serine [periplasm] | several | - | - | -
r2471pp: Major Facilitator (Mfs) Tcdb:2.A.18.8.1, periplasmatic | H+ [periplasm] + L-serine [periplasm] → H+ [cytosol] + L-serine [cytosol] | several | - | - | -
r2526pp: Major Facilitator (Mfs) Tcdb:2.A.1.44.1, periplasmatic | L-serine [periplasm] ⇌ L-serine [cytosol] | several | - | - | -
SFND_1689_GLCtex: Nw 1689 Acyl Glucuronide diffusion extracellular to periplasm | Nw 1689 Acyl Glucuronide [extracellular space] ⇌ Nw 1689 Acyl Glucuronide [periplasm] | several | - | - | -
SFND_1689_GLCt2pp: Glucuronate transport in via proton symport Nw 1689 Acyl Glucuronide, periplasmatic | H+ [periplasm] + Nw 1689 Acyl Glucuronide [periplasm] → H+ [cytosol] + Nw 1689 Acyl Glucuronide [cytosol] | several | - | - | -
SFND_1689tepp: beta-glucuronidase reaction product export Nw 1689 (N-Dealkylated Safinamide), periplasmatic | Nw 1689 (N-Dealkylated Safinamide) [cytosol] → Nw 1689 (N-Dealkylated Safinamide) [periplasm] | several | - | - | -
SFND_1689tex: Nw 1689 (N-Dealkylated Safinamide) diffusion extracellular to periplasm | Nw 1689 (N-Dealkylated Safinamide) [extracellular space] ⇌ Nw 1689 (N-Dealkylated Safinamide) [periplasm] | several | - | - | -
SFTZ_GLCtex: Sulfathiazole Glucuronide diffusion extracellular to periplasm | Sulfathiazole Glucuronide [extracellular space] ⇌ Sulfathiazole Glucuronide [periplasm] | several | - | - | -
SFTZ_GLCt2pp: Glucuronate transport in via proton symport Sulfathiazole Glucuronide, periplasmatic | H+ [periplasm] + Sulfathiazole Glucuronide [periplasm] → H+ [cytosol] + Sulfathiazole Glucuronide [cytosol] | several | - | - | -
SFTZtepp: beta-glucuronidase reaction product export Sulfathiazole, periplasmatic | Sulfathiazole [cytosol] → Sulfathiazole [periplasm] | several | - | - | -
SFTZtex: Sulfathiazole diffusion extracellular to periplasm | Sulfathiazole [extracellular space] ⇌ Sulfathiazole [periplasm] | several | - | - | -
SHEMEtex: Siroheme diffusion extracellular to periplasm | Siroheme [extracellular space] ⇌ Siroheme [periplasm] | several | - | - | -
SHEMEabcpp: Siroheme transport via ABC system, periplasmatic | ATP [cytosol] + H2O [cytosol] + Siroheme [periplasm] → ADP [cytosol] + H+ [cytosol] + phosphate [cytosol] + Siroheme [cytosol] | several | - | - | -
SIMVGLUCtex: simvastatin-acyl-glucuronide diffusion extracellular to periplasm | simvastatin-acyl-glucuronide [extracellular space] ⇌ simvastatin-acyl-glucuronide [periplasm] | several | - | - | -
SIMVGLUCt2pp: Glucuronate transport in via proton symport simvastatin-acyl-glucuronide, periplasmatic | H+ [periplasm] + simvastatin-acyl-glucuronide [periplasm] → H+ [cytosol] + simvastatin-acyl-glucuronide [cytosol] | several | - | - | -
SMAP_GLCtex: 2-Sulfamoylacetylphenol Glucuronide diffusion extracellular to periplasm | 2-Sulfamoylacetylphenol Glucuronide [extracellular space] ⇌ 2-Sulfamoylacetylphenol Glucuronide [periplasm] | several | - | - | -
SMAP_GLCt2pp: Glucuronate transport in via proton symport 2-Sulfamoylacetylphenol Glucuronide, periplasmatic | H+ [periplasm] + 2-Sulfamoylacetylphenol Glucuronide [periplasm] → H+ [cytosol] + 2-Sulfamoylacetylphenol Glucuronide [cytosol] | several | - | - | -
SMAPtepp: beta-glucuronidase reaction product export 2-Sulfamoylacetylphenol, periplasmatic | 2-Sulfamoylacetylphenol [cytosol] → 2-Sulfamoylacetylphenol [periplasm] | several | - | - | -
SMAPtex: 2-Sulfamoylacetylphenol diffusion extracellular to periplasm | 2-Sulfamoylacetylphenol [extracellular space] ⇌ 2-Sulfamoylacetylphenol [periplasm] | several | - | - | -
SMVACIDtepp: beta-glucuronidase reaction product export simvastatin dihydroxy acid form, periplasmatic | simvastatin dihydroxy acid form [cytosol] → simvastatin dihydroxy acid form [periplasm] | several | - | - | -
SMVACIDtex: simvastatin dihydroxy acid form diffusion extracellular to periplasm | simvastatin dihydroxy acid form [extracellular space] ⇌ simvastatin dihydroxy acid form [periplasm] | several | - | - | -
SN38Gtex: SN38 glucuronide diffusion extracellular to periplasm | SN38 glucuronide [extracellular space] ⇌ SN38 glucuronide [periplasm] | several | - | - | -
SN38Gt2pp: Glucuronate transport in via proton symport SN38 glucuronide, periplasmatic | H+ [periplasm] + SN38 glucuronide [periplasm] → H+ [cytosol] + SN38 glucuronide [cytosol] | several | - | - | -
SN38tepp: beta-glucuronidase reaction product export SN-38 (active metabolite of irinotecan), periplasmatic | SN-38 [cytosol] → SN-38 [periplasm] | several | - | - | -
SN38tex: SN-38 diffusion extracellular to periplasm | SN-38 [extracellular space] ⇌ SN-38 [periplasm] | several | - | - | -
SO4tex: sulfate diffusion extracellular to periplasm | sulfate [extracellular space] ⇌ sulfate [periplasm] | several | - | - | -
SO4t2pp: sulfate transport in via proton symport, periplasmatic | H+ [periplasm] + sulfate [periplasm] ⇌ H+ [cytosol] + sulfate [cytosol] | several | - | - | -
SULabcpp: sulfate transport via ABC system, periplasmatic | ATP [cytosol] + H2O [cytosol] + sulfate [periplasm] → ADP [cytosol] + H+ [cytosol] + phosphate [cytosol] + sulfate [cytosol] | several | 3.6.3.25 | - | -
SPMDtex: Spermidine diffusion extracellular to periplasm | Spermidine [extracellular space] ⇌ Spermidine [periplasm] | several | - | - | -
SPMDabcpp: spermidine transport via ABC system, periplasmatic | ATP [cytosol] + H2O [cytosol] + Spermidine [periplasm] → ADP [cytosol] + H+ [cytosol] + phosphate [cytosol] + Spermidine [cytosol] | several | 3.6.3.31 | - | -
SPZ_GLCtex: Sulfinpyrazone Glucuronide diffusion extracellular to periplasm | Sulfinpyrazone Glucuronide [extracellular space] ⇌ Sulfinpyrazone Glucuronide [periplasm] | several | - | - | -
SPZ_GLCt2pp: Glucuronate transport in via proton symport Sulfinpyrazone Glucuronide, periplasmatic | H+ [periplasm] + Sulfinpyrazone Glucuronide [periplasm] → H+ [cytosol] + Sulfinpyrazone Glucuronide [cytosol] | several | - | - | -
SPZ_SFN_GLCtex: Sulfinpyrazone Sulfone Glucuronide diffusion extracellular to periplasm | Sulfinpyrazone Sulfone Glucuronide [extracellular space] ⇌ Sulfinpyrazone Sulfone Glucuronide [periplasm] | several | - | - | -
SPZ_SFN_GLCt2pp: Glucuronate transport in via proton symport Sulfinpyrazone Sulfone Glucuronide, periplasmatic | H+ [periplasm] + Sulfinpyrazone Sulfone Glucuronide [periplasm] → H+ [cytosol] + Sulfinpyrazone Sulfone Glucuronide [cytosol] | several | - | - | -
SPZ_SFNtepp: beta-glucuronidase reaction product export Sulfinpyrazone Sulfone, periplasmatic | Sulfinpyrazone Sulfone [cytosol] → Sulfinpyrazone Sulfone [periplasm] | several | - | - | -
SPZ_SFNtex: Sulfinpyrazone Sulfone diffusion extracellular to periplasm | Sulfinpyrazone Sulfone [extracellular space] ⇌ Sulfinpyrazone Sulfone [periplasm] | several | - | - | -
SPZtepp: beta-glucuronidase reaction product export Sulfinpyrazone, periplasmatic | Sulfinpyrazone [cytosol] → Sulfinpyrazone [periplasm] | several | - | - | -
SPZtex: Sulfinpyrazone diffusion extracellular to periplasm | Sulfinpyrazone [extracellular space] ⇌ Sulfinpyrazone [periplasm] | several | - | - | -
STG_M3tex: Sitagliptin M3 (Ether Glucuronide Conjugate Of A Hydroxylated Derivative) diffusion extracellular to periplasm | Sitagliptin M3 (Ether Glucuronide Conjugate Of A Hydroxylated Derivative) [extracellular space] ⇌ Sitagliptin M3 (Ether Glucuronide Conjugate Of A Hydroxylated Derivative) [periplasm] | several | - | - | -
STG_M3t2pp: Glucuronate transport in via proton symport Sitagliptin M3 (Ether Glucuronide Conjugate Of A Hydroxylated Derivative), periplasm... <Preview truncated at 128 characters> | H+ [periplasm] + Sitagliptin M3 (Ether Glucuronide Conjugate Of A Hydroxylated Derivative) [periplasm] → H+ [cytosol] + Sitagliptin M3 (Ether Glucuronide Conjugate Of A Hydroxylated Derivative) [cytosol] | several | - | - | -
STG_M4tex: Sitagliptin M4 (N-Carbomyl Glucuronide Conjugate) diffusion extracellular to periplasm | Sitagliptin M4 (N-Carbomyl Glucuronide Conjugate) [extracellular space] ⇌ Sitagliptin M4 (N-Carbomyl Glucuronide Conjugate) [periplasm] | several | - | - | -
STG_M4t2pp: Glucuronate transport in via proton symport Sitagliptin M4 (N-Carbomyl Glucuronide Conjugate), periplasmatic | H+ [periplasm] + Sitagliptin M4 (N-Carbomyl Glucuronide Conjugate) [periplasm] → H+ [cytosol] + Sitagliptin M4 (N-Carbomyl Glucuronide Conjugate) [cytosol] | several | - | - | -
STGtepp: beta-glucuronidase reaction product export Sitagliptin, periplasmatic | Sitagliptin [cytosol] → Sitagliptin [periplasm] | several | - | - | -
STGtex: Sitagliptin diffusion extracellular to periplasm | Sitagliptin [extracellular space] ⇌ Sitagliptin [periplasm] | several | - | - | -
STYStex: Stachyose diffusion extracellular to periplasm | Stachyose [extracellular space] ⇌ Stachyose [periplasm] | several | - | - | -
STYSabcpp: stachyose transport via ABC system (import), periplasmatic | ATP [cytosol] + H2O [cytosol] + Stachyose [periplasm] → ADP [cytosol] + H+ [cytosol] + phosphate [cytosol] + Stachyose [cytosol] | several | - | - | -
SUCRtex: Sucrose diffusion extracellular to periplasm | Sucrose [extracellular space] ⇌ Sucrose [periplasm] | several | - | - | -
SUCptspp: sucrose transport via PEP:Pyr PTS, periplasmatic | Phosphoenolpyruvate [cytosol] + Sucrose [periplasm] → Pyruvate [cytosol] + Sucrose 6-phosphate [cytosol] | several | - | - | -
SULFACtex: sulfoacetate diffusion extracellular to periplasm | sulfoacetate [extracellular space] ⇌ sulfoacetate [periplasm] | several | - | - | -
SULFACabcpp: sulfoacetate transport via ABC system, periplasmatic | ATP [cytosol] + H2O [cytosol] + sulfoacetate [periplasm] → ADP [cytosol] + H+ [cytosol] + phosphate [cytosol] + sulfoacetate [cytosol] | several | - | - | -
S_4OH_WARF_GLCtex: S-4-Hydroxywarfarin Glucuronate diffusion extracellular to periplasm | S-4-Hydroxywarfarin Glucuronate [extracellular space] ⇌ S-4-Hydroxywarfarin Glucuronate [periplasm] | several | - | - | -
S_4OH_WARF_GLCt2pp: Glucuronate transport in via proton symport S-4-Hydroxywarfarin Glucuronate, periplasmatic | S-4-Hydroxywarfarin Glucuronate [periplasm] + H+ [periplasm] → S-4-Hydroxywarfarin Glucuronate [cytosol] + H+ [cytosol] | several | - | - | -
S_4OH_WARFtepp: beta-glucuronidase reaction product export S-4-Hydroxywarfarin, periplasmatic | S-4-Hydroxywarfarin [cytosol] → S-4-Hydroxywarfarin [periplasm] | several | - | - | -
S_4OH_WARFtex: S-4-Hydroxywarfarin diffusion extracellular to periplasm | S-4-Hydroxywarfarin [extracellular space] ⇌ S-4-Hydroxywarfarin [periplasm] | several | - | - | -
S_6OH_WARF_GLCtex: S-6-Hydroxywarfarin Glucuronate diffusion extracellular to periplasm | S-6-Hydroxywarfarin Glucuronate [extracellular space] ⇌ S-6-Hydroxywarfarin Glucuronate [periplasm] | several | - | - | -
S_6OH_WARF_GLCt2pp: Glucuronate transport in via proton symport S-6-Hydroxywarfarin Glucuronate, periplasmatic | S-6-Hydroxywarfarin Glucuronate [periplasm] + H+ [periplasm] → S-6-Hydroxywarfarin Glucuronate [cytosol] + H+ [cytosol] | several | - | - | -
S_6OH_WARFtepp: beta-glucuronidase reaction product export S-6-Hydroxywarfarin, periplasmatic | S-6-Hydroxywarfarin [cytosol] → S-6-Hydroxywarfarin [periplasm] | several | - | - | -
S_6OH_WARFtex: S-6-Hydroxywarfarin diffusion extracellular to periplasm | S-6-Hydroxywarfarin [extracellular space] ⇌ S-6-Hydroxywarfarin [periplasm] | several | - | - | -
TAGURtex: D-Tagaturonate diffusion extracellular to periplasm | D-Tagaturonate [extracellular space] ⇌ D-Tagaturonate [periplasm] | several | - | - | -
TAGURabcpp: D-Tagaturonate transport via ABC system, periplasmatic | ATP [cytosol] + H2O [cytosol] + D-Tagaturonate [periplasm] → ADP [cytosol] + H+ [cytosol] + phosphate [cytosol] + D-Tagaturonate [cytosol] | several | - | - | -
TATtex: N-(2-Methyl-3-Chlorophenyl)-Anthranilic Acid diffusion extracellular to periplasm | N-(2-Methyl-3-Chlorophenyl)-Anthranilic Acid [extracellular space] ⇌ N-(2-Methyl-3-Chlorophenyl)-Anthranilic Acid [periplasm] | several | - | - | -
TATt2pp: Glucuronate transport in via proton symport N-(2-Methyl-3-Chlorophenyl)-Anthranilic Acid, periplasmatic | H+ [periplasm] + N-(2-Methyl-3-Chlorophenyl)-Anthranilic Acid [periplasm] → H+ [cytosol] + N-(2-Methyl-3-Chlorophenyl)-Anthranilic Acid [cytosol] | several | - | - | -
TAURtex: Taurine diffusion extracellular to periplasm | Taurine [extracellular space] ⇌ Taurine [periplasm] | several | - | - | -
TAURabcpp: taurine transport via ABC system, periplasmatic | ATP [cytosol] + H2O [cytosol] + Taurine [periplasm] → ADP [cytosol] + H+ [cytosol] + phosphate [cytosol] + Taurine [cytosol] | several | 3.6.3.36 | - | -
TCHOLAtex: Taurocholate diffusion extracellular to periplasm | taurocholate [extracellular space] ⇌ taurocholate [periplasm] | several | - | - | -
TDCHOLAtex: taurochenodeoxycholate diffusion extracellular to periplasm | taurochenodeoxycholate [extracellular space] ⇌ taurochenodeoxycholate [periplasm] | several | - | - | -
TDECHOLAtex: Taurodeoxycholic acid diffusion extracellular to periplasm | Taurodeoxycholic acid [extracellular space] ⇌ Taurodeoxycholic acid [periplasm] | several | - | - | -
TGZ_GLCtex: Troglitazone Glucuronide diffusion extracellular to periplasm | Troglitazone Glucuronide [extracellular space] ⇌ Troglitazone Glucuronide [periplasm] | several | - | - | -
TGZ_GLCt2pp: Glucuronate transport in via proton symport Troglitazone Glucuronide, periplasmatic | H+ [periplasm] + Troglitazone Glucuronide [periplasm] → H+ [cytosol] + Troglitazone Glucuronide [cytosol] | several | - | - | -
TGZtepp: beta-glucuronidase reaction product export Troglitazone, periplasmatic | Troglitazone [cytosol] → Troglitazone [periplasm] | several | - | - | -
TGZtex: Troglitazone diffusion extracellular to periplasm | Troglitazone [extracellular space] ⇌ Troglitazone [periplasm] | several | - | - | -
THFtepp: Tetrahydrofolate secretion, periplasmatic | 5,6,7,8-Tetrahydrofolate [cytosol] → 5,6,7,8-Tetrahydrofolate [periplasm] | several | - | - | -
THFtex: 5,6,7,8-Tetrahydrofolate diffusion extracellular to periplasm | 5,6,7,8-Tetrahydrofolate [extracellular space] ⇌ 5,6,7,8-Tetrahydrofolate [periplasm] | several | - | - | -
THMtex: Thiamin diffusion extracellular to periplasm | Thiamin [extracellular space] ⇌ Thiamin [periplasm] | several | - | - | -
THMabcpp: thiamine transport via ABC system, periplasmatic | ATP [cytosol] + H2O [cytosol] + Thiamin [periplasm] → ADP [cytosol] + H+ [cytosol] + phosphate [cytosol] + Thiamin [cytosol] | several | - | - | -
THMt3pp: Thiamine Transport in via Proton Antiport, periplasmatic | H+ [cytosol] + Thiamin [periplasm] ⇌ H+ [periplasm] + Thiamin [cytosol] | several | - | - | -
THR_Ltex: L-threonine diffusion extracellular to periplasm | L-threonine [extracellular space] ⇌ L-threonine [periplasm] | several | - | - | -
THRt2rpp: L-threonine reversible transport via proton symport, periplasmatic | H+ [periplasm] + L-threonine [periplasm] ⇌ H+ [cytosol] + L-threonine [cytosol] | several | - | - | -
THSACMPtepp: beta-glucuronidase reaction product export thiomethyl-sulphoxide-conjugate-acetaminophen, periplasmatic | thiomethyl-sulphoxide-conjugate-acetaminophen [cytosol] → thiomethyl-sulphoxide-conjugate-acetaminophen [periplasm] | several | - | - | -
THSACMPtex: thiomethyl-sulphoxide-conjugate-acetaminophen diffusion extracellular to periplasm | thiomethyl-sulphoxide-conjugate-acetaminophen [extracellular space] ⇌ thiomethyl-sulphoxide-conjugate-acetaminophen [periplasm] | several | - | - | -
THYMDtex: Thymidine diffusion extracellular to periplasm | Thymidine [extracellular space] ⇌ Thymidine [periplasm] | several | - | - | -
THMDt2rpp: Thymidine Transport in via Proton Symport Reversible, periplasmatic | H+ [periplasm] + Thymidine [periplasm] ⇌ H+ [cytosol] + Thymidine [cytosol] | several | - | - | -
TLF_A_1Atepp: beta-glucuronidase reaction product export Tolfenamic Acid 1A, periplasmatic | Tolfenamic Acid 1A [cytosol] → Tolfenamic Acid 1A [periplasm] | several | - | - | -
TLF_A_1Atex: Tolfenamic Acid 1A diffusion extracellular to periplasm | Tolfenamic Acid 1A [extracellular space] ⇌ Tolfenamic Acid 1A [periplasm] | several | - | - | -
TLF_A_1Btepp: beta-glucuronidase reaction product export Tolfenamic Acid 1B, periplasmatic | Tolfenamic Acid 1B [cytosol] → Tolfenamic Acid 1B [periplasm] | several | - | - | -
TLF_A_1Btex: Tolfenamic Acid 1B diffusion extracellular to periplasm | Tolfenamic Acid 1B [extracellular space] ⇌ Tolfenamic Acid 1B [periplasm] | several | - | - | -
TLF_A_1Xtepp: beta-glucuronidase reaction product export Tolfenamic Acid 1X, periplasmatic | Tolfenamic Acid 1X [cytosol] → Tolfenamic Acid 1X [periplasm] | several | - | - | -
TLF_A_1Xtex: Tolfenamic Acid 1X diffusion extracellular to periplasm | Tolfenamic Acid 1X [extracellular space] ⇌ Tolfenamic Acid 1X [periplasm] | several | - | - | -
TLF_A_2Atepp: beta-glucuronidase reaction product export Tolfenamic Acid 2A, periplasmatic | Tolfenamic Acid 2A [cytosol] → Tolfenamic Acid 2A [periplasm] | several | - | - | -
TLF_A_2Atex: Tolfenamic Acid 2A diffusion extracellular to periplasm | Tolfenamic Acid 2A [extracellular space] ⇌ Tolfenamic Acid 2A [periplasm] | several | - | - | -
TLF_A_2tepp: beta-glucuronidase reaction product export Tolfenamic Acid 2, periplasmatic | Tolfenamic Acid 2 [cytosol] → Tolfenamic Acid 2 [periplasm] | several | - | - | -
TLF_A_2tex: Tolfenamic Acid 2 diffusion extracellular to periplasm | Tolfenamic Acid 2 [extracellular space] ⇌ Tolfenamic Acid 2 [periplasm] | several | - | - | -
TLF_A_3tepp: beta-glucuronidase reaction product export Tolfenamic Acid 3, periplasmatic | Tolfenamic Acid 3 [cytosol] → Tolfenamic Acid 3 [periplasm] | several | - | - | -
TLF_A_3tex: Tolfenamic Acid 3 diffusion extracellular to periplasm | Tolfenamic Acid 3 [extracellular space] ⇌ Tolfenamic Acid 3 [periplasm] | several | - | - | -
TLF_A_4tepp: beta-glucuronidase reaction product export Tolfenamic Acid 4, periplasmatic | Tolfenamic Acid 4 [cytosol] → Tolfenamic Acid 4 [periplasm] | several | - | - | -
TLF_A_4tex: Tolfenamic Acid 4 diffusion extracellular to periplasm | Tolfenamic Acid 4 [extracellular space] ⇌ Tolfenamic Acid 4 [periplasm] | several | - | - | -
TLF_A_M1tex: N-(2-Hydroxymethyl-3-Chlorophenyl)-Anthranilic Acid  diffusion extracellular to periplasm | N-(2-Hydroxymethyl-3-Chlorophenyl)-Anthranilic Acid [extracellular space] ⇌ N-(2-Hydroxymethyl-3-Chlorophenyl)-Anthranilic Acid [periplasm] | several | - | - | -
TLF_A_M1t2pp: Glucuronate transport in via proton symport N-(2-Hydroxymethyl-3-Chlorophenyl)-Anthranilic Acid, periplasmatic | H+ [periplasm] + N-(2-Hydroxymethyl-3-Chlorophenyl)-Anthranilic Acid [periplasm] → H+ [cytosol] + N-(2-Hydroxymethyl-3-Chlorophenyl)-Anthranilic Acid [cytosol] | several | - | - | -
TLF_A_M2tex: N-(2-Hydroxymethyl-3-Chloro-4-Hydroxyphenyl)-Anthranilic Acid  diffusion extracellular to periplasm | N-(2-Hydroxymethyl-3-Chloro-4-Hydroxyphenyl)-Anthranilic Acid [extracellular space] ⇌ N-(2-Hydroxymethyl-3-Chloro-4-Hydroxyphenyl)-Anthranilic Acid [periplasm] | several | - | - | -
TLF_A_M2t2pp: Glucuronate transport in via proton symport N-(2-Hydroxymethyl-3-Chloro-4-Hydroxyphenyl)-Anthranilic Acid, periplasmatic | H+ [periplasm] + N-(2-Hydroxymethyl-3-Chloro-4-Hydroxyphenyl)-Anthranilic Acid [periplasm] → H+ [cytosol] + N-(2-Hydroxymethyl-3-Chloro-4-Hydroxyphenyl)-Anthranilic Acid [cytosol] | several | - | - | -
TLF_A_M3tex: N-(2-Formyl-3-Chlorophenyl) Anthranilic Acid  diffusion extracellular to periplasm | N-(2-Formyl-3-Chlorophenyl) Anthranilic Acid [extracellular space] ⇌ N-(2-Formyl-3-Chlorophenyl) Anthranilic Acid [periplasm] | several | - | - | -
TLF_A_M3t2pp: Glucuronate transport in via proton symport N-(2-Formyl-3-Chlorophenyl) Anthranilic Acid, periplasmatic | H+ [periplasm] + N-(2-Formyl-3-Chlorophenyl) Anthranilic Acid [periplasm] → H+ [cytosol] + N-(2-Formyl-3-Chlorophenyl) Anthranilic Acid [cytosol] | several | - | - | -
TLF_A_M4Atex: Tolfenamic Acid M4A diffusion extracellular to periplasm | Tolfenamic Acid M4A [extracellular space] ⇌ Tolfenamic Acid M4A [periplasm] | several | - | - | -
TLF_A_M4At2pp: Glucuronate transport in via proton symport Tolfenamic Acid M4A, periplasmatic | H+ [periplasm] + Tolfenamic Acid M4A [periplasm] → H+ [cytosol] + Tolfenamic Acid M4A [cytosol] | several | - | - | -
TLF_A_M4tex: N-(2-Methyl-3- Chloro-4-Hydroxyphenyl)-Anthranilic Acid  diffusion extracellular to periplasm | N-(2-Methyl-3- Chloro-4-Hydroxyphenyl)-Anthranilic Acid [extracellular space] ⇌ N-(2-Methyl-3- Chloro-4-Hydroxyphenyl)-Anthranilic Acid [periplasm] | several | - | - | -
TLF_A_M4t2pp: Glucuronate transport in via proton symport N-(2-Methyl-3- Chloro-4-Hydroxyphenyl)-Anthranilic Acid, periplasmatic | H+ [periplasm] + N-(2-Methyl-3- Chloro-4-Hydroxyphenyl)-Anthranilic Acid [periplasm] → H+ [cytosol] + N-(2-Methyl-3- Chloro-4-Hydroxyphenyl)-Anthranilic Acid [cytosol] | several | - | - | -
TLF_A_M5Atex: Tolfenamic Acid M5A diffusion extracellular to periplasm | Tolfenamic Acid M5A [extracellular space] ⇌ Tolfenamic Acid M5A [periplasm] | several | - | - | -
TLF_A_M5At2pp: Glucuronate transport in via proton symport Tolfenamic Acid M5A, periplasmatic | H+ [periplasm] + Tolfenamic Acid M5A [periplasm] → H+ [cytosol] + Tolfenamic Acid M5A [cytosol] | several | - | - | -
TLF_A_M5Btex: Tolfenamic Acid M5B diffusion extracellular to periplasm | Tolfenamic Acid M5B [extracellular space] ⇌ Tolfenamic Acid M5B [periplasm] | several | - | - | -
TLF_A_M5Bt2pp: Glucuronate transport in via proton symport Tolfenamic Acid M5B, periplasmatic | H+ [periplasm] + Tolfenamic Acid M5B [periplasm] → H+ [cytosol] + Tolfenamic Acid M5B [cytosol] | several | - | - | -
TLF_A_M5tex: N-(2-Methyl-3-Chloro-5-Hydroxyphenyl)-Anthranilic Acid  diffusion extracellular to periplasm | N-(2-Methyl-3-Chloro-5-Hydroxyphenyl)-Anthranilic Acid [extracellular space] ⇌ N-(2-Methyl-3-Chloro-5-Hydroxyphenyl)-Anthranilic Acid [periplasm] | several | - | - | -
TLF_A_M5t2pp: Glucuronate transport in via proton symport N-(2-Methyl-3-Chloro-5-Hydroxyphenyl)-Anthranilic Acid, periplasmatic | H+ [periplasm] + N-(2-Methyl-3-Chloro-5-Hydroxyphenyl)-Anthranilic Acid [periplasm] → H+ [cytosol] + N-(2-Methyl-3-Chloro-5-Hydroxyphenyl)-Anthranilic Acid [cytosol] | several | - | - | -
TLF_A_M5tepp: beta-glucuronidase reaction product export N-(2-Methyl-3-Chloro-5-Hydroxyphenyl)-Anthranilic Acid, periplasmatic | N-(2-Methyl-3-Chloro-5-Hydroxyphenyl)-Anthranilic Acid [cytosol] → N-(2-Methyl-3-Chloro-5-Hydroxyphenyl)-Anthranilic Acid [periplasm] | several | - | - | -
TLF_A_M6tex: N-(2-Carboxy-3-Chlorophenyl)-Anthranilic Acid  diffusion extracellular to periplasm | N-(2-Carboxy-3-Chlorophenyl)-Anthranilic Acid [extracellular space] ⇌ N-(2-Carboxy-3-Chlorophenyl)-Anthranilic Acid [periplasm] | several | - | - | -
TLF_A_M6t2pp: Glucuronate transport in via proton symport N-(2-Carboxy-3-Chlorophenyl)-Anthranilic Acid, periplasmatic | H+ [periplasm] + N-(2-Carboxy-3-Chlorophenyl)-Anthranilic Acid [periplasm] → H+ [cytosol] + N-(2-Carboxy-3-Chlorophenyl)-Anthranilic Acid [cytosol] | several | - | - | -
TLF_A_M9tex: N-(2-Methyl-3-Chloro-4-Metoxyphenyl)-Anthranilic Acid  diffusion extracellular to periplasm | N-(2-Methyl-3-Chloro-4-Metoxyphenyl)-Anthranilic Acid [extracellular space] ⇌ N-(2-Methyl-3-Chloro-4-Metoxyphenyl)-Anthranilic Acid [periplasm] | several | - | - | -
TLF_A_M9t2pp: Glucuronate transport in via proton symport N-(2-Methyl-3-Chloro-4-Metoxyphenyl)-Anthranilic Acid, periplasmatic | H+ [periplasm] + N-(2-Methyl-3-Chloro-4-Metoxyphenyl)-Anthranilic Acid [periplasm] → H+ [cytosol] + N-(2-Methyl-3-Chloro-4-Metoxyphenyl)-Anthranilic Acid [cytosol] | several | - | - | -
TLF_Atepp: beta-glucuronidase reaction product export Tolfenamic Acid, periplasmatic | Tolfenamic Acid [cytosol] → Tolfenamic Acid [periplasm] | several | - | - | -
TLF_Atex: Tolfenamic Acid diffusion extracellular to periplasm | Tolfenamic Acid [extracellular space] ⇌ Tolfenamic Acid [periplasm] | several | - | - | -
TLMS_GLCtex: Telmisartan Glucuronide diffusion extracellular to periplasm | Telmisartan Glucuronide [extracellular space] ⇌ Telmisartan Glucuronide [periplasm] | several | - | - | -
TLMS_GLCt2pp: Glucuronate transport in via proton symport Telmisartan Glucuronide, periplasmatic | H+ [periplasm] + Telmisartan Glucuronide [periplasm] → H+ [cytosol] + Telmisartan Glucuronide [cytosol] | several | - | - | -
TLMStepp: beta-glucuronidase reaction product export Telmisartan, periplasmatic | Telmisartan [cytosol] → Telmisartan [periplasm] | several | - | - | -
TLMStex: Telmisartan diffusion extracellular to periplasm | Telmisartan [extracellular space] ⇌ Telmisartan [periplasm] | several | - | - | -
TMACMPtepp: beta-glucuronidase reaction product export thiomethyl-conjugate-acetaminophen, periplasmatic | thiomethyl-conjugate-acetaminophen [cytosol] → thiomethyl-conjugate-acetaminophen [periplasm] | several | - | - | -
TMACMPtex: thiomethyl-conjugate-acetaminophen diffusion extracellular to periplasm | thiomethyl-conjugate-acetaminophen [extracellular space] ⇌ thiomethyl-conjugate-acetaminophen [periplasm] | several | - | - | -
TMAOtex: Trimethylamine N-oxide diffusion extracellular to periplasm | Trimethylamine N-oxide [extracellular space] ⇌ Trimethylamine N-oxide [periplasm] | several | - | - | -
TMAtex: trimethylamine diffusion extracellular to periplasm | trimethylamine [extracellular space] ⇌ trimethylamine [periplasm] | several | - | - | -
TOLCP_AC_GLCtex: Tolcapone N-Acetyl Amino Glucuronide diffusion extracellular to periplasm | Tolcapone N-Acetyl Amino Glucuronide [extracellular space] ⇌ Tolcapone N-Acetyl Amino Glucuronide [periplasm] | several | - | - | -
TOLCP_AC_GLCt2pp: Glucuronate transport in via proton symport Tolcapone N-Acetyl Amino Glucuronide, periplasmatic | H+ [periplasm] + Tolcapone N-Acetyl Amino Glucuronide [periplasm] → H+ [cytosol] + Tolcapone N-Acetyl Amino Glucuronide [cytosol] | several | - | - | -
TOLCP_ACtepp: beta-glucuronidase reaction product export Tolcapone N-Acetyl Amino Metabolite, periplasmatic | Tolcapone N-Acetyl Amino Metabolite [cytosol] → Tolcapone N-Acetyl Amino Metabolite [periplasm] | several | - | - | -
TOLCP_ACtex: Tolcapone N-Acetyl Amino Metabolite diffusion extracellular to periplasm | Tolcapone N-Acetyl Amino Metabolite [extracellular space] ⇌ Tolcapone N-Acetyl Amino Metabolite [periplasm] | several | - | - | -
TOLCP_AM_GLCtex: Tolcapone Amine Glucuronide diffusion extracellular to periplasm | Tolcapone Amine Glucuronide [extracellular space] ⇌ Tolcapone Amine Glucuronide [periplasm] | several | - | - | -
TOLCP_AM_GLCt2pp: Glucuronate transport in via proton symport Tolcapone Amine Glucuronide, periplasmatic | H+ [periplasm] + Tolcapone Amine Glucuronide [periplasm] → H+ [cytosol] + Tolcapone Amine Glucuronide [cytosol] | several | - | - | -
TOLCP_AMtepp: beta-glucuronidase reaction product export Tolcapone Amine Derivative, periplasmatic | Tolcapone Amine Derivative [cytosol] → Tolcapone Amine Derivative [periplasm] | several | - | - | -
TOLCP_AMtex: Tolcapone Amine Derivative diffusion extracellular to periplasm | Tolcapone Amine Derivative [extracellular space] ⇌ Tolcapone Amine Derivative [periplasm] | several | - | - | -
TOLCP_GLCtex: Tolcapone 3-Beta-D-Glucuronide diffusion extracellular to periplasm | Tolcapone 3-Beta-D-Glucuronide [extracellular space] ⇌ Tolcapone 3-Beta-D-Glucuronide [periplasm] | several | - | - | -
TOLCP_GLCt2pp: Glucuronate transport in via proton symport Tolcapone 3-Beta-D-Glucuronide, periplasmatic | H+ [periplasm] + Tolcapone 3-Beta-D-Glucuronide [periplasm] → H+ [cytosol] + Tolcapone 3-Beta-D-Glucuronide [cytosol] | several | - | - | -
TOLCPtepp: beta-glucuronidase reaction product export Tolcapone?Ñ?è, periplasmatic | Tolcapone [cytosol] → Tolcapone [periplasm] | several | - | - | -
TOLCPtex: Tolcapone?Ñ?è diffusion extracellular to periplasm | Tolcapone [extracellular space] ⇌ Tolcapone [periplasm] | several | - | - | -
TPNOHtepp: beta-glucuronidase reaction product export Tempol Hydroxylamine, periplasmatic | Tempol Hydroxylamine [cytosol] → Tempol Hydroxylamine [periplasm] | several | - | - | -
TPNOHtex: Tempol Hydroxylamine diffusion extracellular to periplasm | Tempol Hydroxylamine [extracellular space] ⇌ Tempol Hydroxylamine [periplasm] | several | - | - | -
TPNO_1GLC_4Gtex: Tempol 1-O-Glucuronide And 4-O-Glucoside diffusion extracellular to periplasm | Tempol 1-O-Glucuronide And 4-O-Glucoside [extracellular space] ⇌ Tempol 1-O-Glucuronide And 4-O-Glucoside [periplasm] | several | - | - | -
TPNO_1GLC_4Gt2pp: Glucuronate transport in via proton symport Tempol 1-O-Glucuronide And 4-O-Glucoside, periplasmatic | H+ [periplasm] + Tempol 1-O-Glucuronide And 4-O-Glucoside [periplasm] → H+ [cytosol] + Tempol 1-O-Glucuronide And 4-O-Glucoside [cytosol] | several | - | - | -
TPNO_4GLCtex: Tempol 4-O-Glucuronide diffusion extracellular to periplasm | Tempol 4-O-Glucuronide [extracellular space] ⇌ Tempol 4-O-Glucuronide [periplasm] | several | - | - | -
TPNO_4GLCt2pp: Glucuronate transport in via proton symport Tempol 4-O-Glucuronide, periplasmatic | H+ [periplasm] + Tempol 4-O-Glucuronide [periplasm] → H+ [cytosol] + Tempol 4-O-Glucuronide [cytosol] | several | - | - | -
TPNO_4Gtepp: beta-glucuronidase reaction product export Tempol 4-O-Glucoside, periplasmatic | Tempol 4-O-Glucoside [cytosol] → Tempol 4-O-Glucoside [periplasm] | several | - | - | -
TPNO_4Gtex: Tempol 4-O-Glucoside diffusion extracellular to periplasm | Tempol 4-O-Glucoside [extracellular space] ⇌ Tempol 4-O-Glucoside [periplasm] | several | - | - | -
TREtex: Trehalose diffusion extracellular to periplasm | Trehalose [extracellular space] ⇌ Trehalose [periplasm] | several | - | - | -
TREptspp: trehalose transport via PEP:Pyr PTS, periplasmatic | Phosphoenolpyruvate [cytosol] + Trehalose [periplasm] → Pyruvate [cytosol] + alpha,alpha-Trehalose 6-phosphate [cytosol] | several | 2.7.1.69 | - | -
TRP_Ltex: L-tryptophan diffusion extracellular to periplasm | L-tryptophan [extracellular space] ⇌ L-tryptophan [periplasm] | several | - | - | -
TRPt2rpp: L-tryptophan reversible transport via proton symport, periplasmatic | H+ [periplasm] + L-tryptophan [periplasm] ⇌ H+ [cytosol] + L-tryptophan [cytosol] | several | - | - | -
TSACMGLUCtex: thiomethyl-sulphoxide-acetaminophen-glucuronide diffusion extracellular to periplasm | thiomethyl-sulphoxide-acetaminophen-glucuronide [extracellular space] ⇌ thiomethyl-sulphoxide-acetaminophen-glucuronide [periplasm] | several | - | - | -
TSACMGLUCt2pp: Glucuronate transport in via proton symport thiomethyl-sulphoxide-acetaminophen-glucuronide, periplasmatic | H+ [periplasm] + thiomethyl-sulphoxide-acetaminophen-glucuronide [periplasm] → H+ [cytosol] + thiomethyl-sulphoxide-acetaminophen-glucuronide [cytosol] | several | - | - | -
TSULtex: thiosulfate(2-) diffusion extracellular to periplasm | thiosulfate(2-) [extracellular space] ⇌ thiosulfate(2-) [periplasm] | several | - | - | -
TSULabcpp: thiosulfate transport via ABC system, periplasmatic | ATP [cytosol] + H2O [cytosol] + thiosulfate(2-) [periplasm] → ADP [cytosol] + H+ [cytosol] + phosphate [cytosol] + thiosulfate(2-) [cytosol] | several | 3.6.3.25 | - | -
TTDCAtex: tetradecanoate (n-C14:0) diffusion extracellular to periplasm | tetradecanoate (n-C14:0) [extracellular space] ⇌ tetradecanoate (n-C14:0) [periplasm] | several | - | - | -
TTDCAt2pp: Tetradecanoate transport via proton symport, periplasmatic | H+ [periplasm] + tetradecanoate (n-C14:0) [periplasm] → H+ [cytosol] + tetradecanoate (n-C14:0) [cytosol] | several | - | - | -
TYR_Ltex: L-tyrosine diffusion extracellular to periplasm | L-tyrosine [extracellular space] ⇌ L-tyrosine [periplasm] | several | - | - | -
TYRt2rpp: L-tyrosine reversible transport via proton symport, periplasmatic | H+ [periplasm] + L-tyrosine [periplasm] ⇌ H+ [cytosol] + L-tyrosine [cytosol] | several | - | - | -
URAtex: uracil diffusion extracellular to periplasm | uracil [extracellular space] ⇌ uracil [periplasm] | several | - | - | -
URAt2pp: uracil transport in via proton symport, periplasmatic | H+ [periplasm] + uracil [periplasm] → H+ [cytosol] + uracil [cytosol] | several | - | - | -
URItex: Uridine diffusion extracellular to periplasm | Uridine [extracellular space] ⇌ Uridine [periplasm] | several | - | - | -
URIt2rpp: Uridine Transport in via Proton Symport Reversible, periplasmatic | H+ [periplasm] + Uridine [periplasm] ⇌ H+ [cytosol] + Uridine [cytosol] | several | - | - | -
VAL_Ltex: L-valine diffusion extracellular to periplasm | L-valine [extracellular space] ⇌ L-valine [periplasm] | several | - | - | -
VALabcpp: L-valine transport via ABC system, periplasmatic | ATP [cytosol] + H2O [cytosol] + L-valine [periplasm] → ADP [cytosol] + H+ [cytosol] + phosphate [cytosol] + L-valine [cytosol] | several | - | - | -
VALt2rpp: L-valine reversible transport via proton symport, periplasmatic | H+ [periplasm] + L-valine [periplasm] ⇌ H+ [cytosol] + L-valine [cytosol] | several | - | - | -
XANtex: Xanthine diffusion extracellular to periplasm | Xanthine [extracellular space] ⇌ Xanthine [periplasm] | several | - | - | -
XANt2pp: xanthine transport in via proton symport, periplasmatic | H+ [periplasm] + Xanthine [periplasm] → H+ [cytosol] + Xanthine [cytosol] | several | - | - | -
XTSNtex: xanthosine diffusion extracellular to periplasm | xanthosine [extracellular space] ⇌ xanthosine [periplasm] | several | - | - | -
XTSNt2rpp: Xanthosine transport via proton symport (periplasm), periplasmatic | H+ [periplasm] + xanthosine [periplasm] ⇌ H+ [cytosol] + xanthosine [cytosol] | several | - | - | -
XYL_Dtex: aldehydo-D-xylose diffusion extracellular to periplasm | aldehydo-D-xylose [extracellular space] ⇌ aldehydo-D-xylose [periplasm] | several | - | - | -
XYLabcpp: D-xylose transport via ABC system, periplasmatic | ATP [cytosol] + H2O [cytosol] + aldehydo-D-xylose [periplasm] → ADP [cytosol] + H+ [cytosol] + phosphate [cytosol] + aldehydo-D-xylose [cytosol] | several | - | - | -
XYLtpp: D-Xylose Reversible Transport, periplasmatic | aldehydo-D-xylose [periplasm] ⇌ aldehydo-D-xylose [cytosol] | several | - | - | -
ZN2tex: Zinc diffusion extracellular to periplasm | Zinc [extracellular space] ⇌ Zinc [periplasm] | several | - | - | -
ZNabcpp: zinc transport via ABC system, periplasmatic | ATP [cytosol] + H2O [cytosol] + Zinc [periplasm] → ADP [cytosol] + H+ [cytosol] + phosphate [cytosol] + Zinc [cytosol] | several | 3.6.3.5 | - | -